AGORA2 Staphylococcus aureus subsp aureus 21331: Citric acid cycle
Organism: Staphylococcus aureus subsp aureus 21331
22 reactions and 22 genes.

reaction | equation | compartment | EC | gene rule | PMID
aconitase (half-reaction A, Citrate hydro-lyase) | Citrate <=> cis-Aconitate + H2O | cytosol | 4.2.1.3 | unknown gene and SA21331_RS09370 | -
aconitase (half-reaction B, Isocitrate hydro-lyase) | cis-Aconitate + H2O <=> Isocitrate | cytosol | 4.2.1.3 | unknown gene and SA21331_RS09370 | -
isocitrate dehydrogenase NAD irreversible | Isocitrate + NAD+ => 2-Oxoglutarate + CO2 + NADH | cytosol | - | - | -
2-oxoglutarate synthase (rev) | CO2 + Reduced ferredoxin + Succinyl-CoA <=> 2-Oxoglutarate + CoA + Oxidized ferredoxin + H+ | cytosol | 1.2.7.3 | 904766.3.212_15.peg | -
2-oxoglutarate dehydrogenase | 2-Oxoglutarate + H+ + Thiamine diphosphate => 3-Carboxy-1-hydroxypropyl-ThPP + CO2 | cytosol | 1.2.4.2 | 904766.3.804_11.peg or 904766.3.805_12.peg | -
3-Carboxy-1-hydroxypropyl-ThPP:lipoamide | 3-Carboxy-1-hydroxypropyl-ThPP + lipoamide <=> S-Succinyldihydrolipoamide + Thiamine diphosphate | cytosol | 1.2.4.2 | 904766.3.804_11.peg or 904766.3.805_12.peg | -
Isocitrate Dehydrogenase (NADP) | Isocitrate + NADP+ => 2-Oxoglutarate + CO2 + NADPH | cytosol | 1.1.1.42 | 904766.3.674_7.peg | -
Oxaloacetate synthase, reversible | Citrate + CoA + H+ <=> Acetyl-CoA + H2O + Oxaloacetate | cytosol | 2.3.3.1, 2.3.3.3, 4.1.3.7 | 904766.3.675.peg | -
Malate Dehydrogenase | L-malate + NAD+ <=> H+ + NADH + Oxaloacetate | cytosol | 1.1.1.299, 1.1.1.37 | 904766.3.1511_38.peg or 904766.3.2423_38.peg | -
phosphoenolpyruvate carboxykinase | ATP + Oxaloacetate => ADP + CO2 + Phosphoenolpyruvate | cytosol | 4.1.1.49 | 904766.3.763_20.peg | -
succinate dehyrdogenase | FADH2 + Ubiquinone-8 <=> FAD + Ubiquinol-8 | cytosol | 1.3.99.1 | (SA21331_RS05700 and SA21331_RS05705) or SA21331_RS05710 | -
fumarate reductase | Fumarate + Ubiquinol-8 => Ubiquinone-8 + Succinate | cytosol | 1.3.99.1 | - | -
succinate dehydrogenase | FAD + Succinate <=> FADH2 + Fumarate | cytosol | 1.3.5.2 | SA21331_RS05710 and SA21331_RS05700 and SA21331_RS05705 | -
Fumarase | Fumarate + H2O <=> L-malate | cytosol | 4.2.1.2 | 904766.3.1334_36.peg | -
(S)-Malate:FAD oxidoreductase, irreversible | FAD + L-malate => FADH2 + Oxaloacetate | cytosol | - | SA21331_RS11515 or SA21331_RS16115 | -
Malate dehydrogenase (ubiquinone 8 as acceptor) | L-malate + Ubiquinone-8 => Oxaloacetate + Ubiquinol-8 | cytosol | 1.1.5.4 | 904766.3.1494_40.peg | -
Malate dehydrogenase (menaquinone 8 as acceptor) | L-malate + Menaquinone 8 => Menaquinol 8 + Oxaloacetate | cytosol | 1.1.5.4 | 904766.3.1494_40.peg | -
malic enzyme (NAD) | L-malate + NAD+ => CO2 + NADH + Pyruvate | cytosol | 1.1.1.38 | SA21331_RS04225 | -
succinate dehydrogenase (irreversible) | Ubiquinone-8 + Succinate => Fumarate + Ubiquinol-8 | cytosol | 1.3.5.2 | 904766.3.354_28.peg or 904766.3.355_27.peg or 904766.3.356_32.peg | -
succinate dehydrogenase (irreversible) (menaquinone8) | Menaquinone 8 + Succinate => Fumarate + Menaquinol 8 | cytosol | - | 904766.3.354_28.peg or 904766.3.355_27.peg or 904766.3.356_32.peg | -
succinyl-CoA synthetase (ADP-forming) | ATP + CoA + Succinate <=> ADP + phosphate + Succinyl-CoA | cytosol | 6.2.1.5 | 904766.3.258_20.peg or 904766.3.259_21.peg | -
succinyl-CoA:enzyme N6-(dihydrolipoyl)lysine S-succinyltransferase, irreversible | dihydrolipoamide + Succinyl-CoA => S-Succinyldihydrolipoamide + CoA | cytosol | - | 904766.3.804_11.peg or 904766.3.805_12.peg | -

Genes: 904766.3.804_11.peg, 904766.3.805_12.peg, SA21331_RS09370, 904766.3.1334_36.peg, 904766.3.674_7.peg, SA21331_RS11515, SA21331_RS16115, 904766.3.1511_38.peg, 904766.3.2423_38.peg, 904766.3.1494_40.peg, SA21331_RS04225, 904766.3.675.peg, 904766.3.212_15.peg, 904766.3.763_20.peg, SA21331_RS05710, SA21331_RS05700, SA21331_RS05705, 904766.3.354_28.peg, 904766.3.355_27.peg, 904766.3.356_32.peg, 904766.3.258_20.peg, 904766.3.259_21.peg